Pyruvate metabolism in an organism or community that the file does not name
Subsystem of 1496.3137.PATRIC.KEGGprot.bhi (csbl/cdifficile_diet_interactions), a genome-scale metabolic model of an organism or community that the file does not name. It holds 9 reactions and 23 genes.
The model file names no subsystems; reactions are grouped by the subsystem or pathway that their identifiers have in BiGG, VMH, KEGG or MetaCyc, so a group may be only a fragment of its pathway.
Identifiers like efc:EFAU004_01644 are KEGG genes, often of other species, which seem to stand in for this genome's matching genes.

- (R)-S-Lactoylglutathione ⇌ GSH + 2-Oxopropanal in the cytosol. (R)-S-Lactoylglutathione methylglyoxal-lyase (isomerizing) (EC 4.4.1.5), encoded by efc:EFAU004_01644 or pdc:CDIF630_03933 or cdf:CD630_11340 or pdu:PDUR_27595.
- H2O + (R)-S-Lactoylglutathione ⇌ D-Lactate + GSH + H+ in the cytosol. Glyoxalase Ii (EC 3.1.2.6), encoded by dpi:BN4_11624 or cck:Ccar_10345 or haxi:HAALTHF_35130n or ckl:CKL_3322 or aaq:AOC05_04190 or asul:DFR86_10350 or mett:CIT01_07950 or roc:HF520_14930 or cdf:CD630_27420.
- NAD + D-Lactate ⇌ NADH + Pyruvate + H+ in the cytosol. D-Lactate Dehydrogenase (EC 1.1.1.28), encoded by cdf:CD630_03940.
- CoA + Pyruvate ⇌ Acetyl-CoA + Formate in the cytosol. Pyruvate Formate Lyase (EC 2.3.1.54), encoded by cazo:G3A45_10220 or ctae:BGI42_07810 or pca:Pcar_1397 or cdf:CD630_07590.
- H2O + ATP + Pyruvate → Phosphoenolpyruvate + Phosphate + AMP + 3 H+ in the cytosol. ATP:pyruvate, water phosphotransferase (EC 2.7.9.2), encoded by bsu:BSU35190.
- NTP + Pyruvate ⇌ NDP + Phosphoenolpyruvate + H+ in the cytosol. NTP:pyruvate O2-phosphotransferase (EC 2.7.1.40), encoded by cdc:CD196_3170.
- NAD + L-Malate ⇌ NADH + CO2 + Pyruvate in the cytosol. 'malic' enzyme (EC 1.1.1.38, 1.1.1.39), encoded by pdc:CDIF630_01141.
- ATP + Phosphate + Pyruvate → PPi + AMP + Phosphoenolpyruvate + 2 H+ in the cytosol. Ppdk (EC 2.7.9.1), encoded by cdc:CD196_2254.
- L-Lactate ⇌ D-Lactate in the cytosol. Lactate Racemase (EC 5.1.2.1), encoded by cdf:CD630_11700.